Pathway: Cyanoamino acid metabolism - Bacillus subtilis subsp. subtilis OH 131.1
KEGG pathway bsus00460
Organism: Bacillus subtilis subsp. subtilis OH 131.1 (Prokaryotes > Bacteria > Bacilli > Bacillus)
Derived from the reference map by orthology, which does not show that the pathway is active here.
Class: Metabolism > Metabolism of other amino acids

Reactions
* L-Asparagine => L-Aspartate. L-Asparagine + H2O <=> L-Aspartate + Ammonia (R00485, EC 3.5.1.1). Catalysed by L-asparaginase: Q433_01645, Q433_12880.
* 3-Cyano-L-alanine => gamma-Glutamyl-beta-cyanoalanine. 3-Cyano-L-alanine + L-Glutamate <=> gamma-Glutamyl-beta-cyanoalanine + H2O (R03970, EC 2.3.2.2). Catalysed by gamma-glutamyltranspeptidase / glutathione hydrolase: Q433_10880, Q433_19790.
* 3-Aminopropiononitrile => gamma-Glutamyl-beta-aminopropiononitrile. 3-Aminopropiononitrile + L-Glutamate <=> gamma-Glutamyl-beta-aminopropiononitrile + H2O (R03971, EC 2.3.2.2). Catalysed by gamma-glutamyltranspeptidase / glutathione hydrolase: Q433_10880, Q433_19790.
* Glycine <=> L-Serine. 5,10-Methylenetetrahydrofolate + Glycine + H2O <=> Tetrahydrofolate + L-Serine (R00945, EC 2.1.2.1). Catalysed by glycine hydroxymethyltransferase: Q433_20285.
